Exchange and demand reactions in Haemophilus paraphrohaemolyticus (metagenomic species pangenome msp_1794)
Subsystem of Gut microbiome atlas model msp_1794, a genome-scale metabolic model of Haemophilus paraphrohaemolyticus (metagenomic species pangenome msp_1794). It holds 131 reactions.

Boundary reactions, boundary, both ways: Cl-; Cu2+; Mg; Ca2+; H2O; Fe2+; fe3; L-Alanine; L-Arginine; L-Asparagine; L-Aspartate; L-Cysteine; L-Glutamate; L-Glutamine; L-Histidine; L-Isoleucine; L-Leucine; L-Lysine; L-Methionine; L-Phenylalanine; L-Threonine; L-Tryptophan; L-Tyrosine; L-Valine; Glycine; L-Proline; Mn2+; Co2+; Folate; H+; Zn2+; L-Serine.
Boundary reactions, boundary, enters the system: Sulfate; Phosphate; D-Glucose; Adenosine; AMP; Deoxyadenosine; Deoxycytidine; D-Ribose; Heme; HYXN; Inosine; LACT; Maltose; Niacin; Pyridoxal; Riboflavin; Sucrose; Uracil; Uridine; Nitrate; PAN; D-Fructose; beta D-Galactose; Starch; Melibiose.
Boundary reactions, boundary, leaves the system: NH3; Biomass; D-Lactate; Ethanol; Formate; L-Lactate; Propionate; CO2; Acetate; Succinate; H2S; Acetaldehyde; Choline; Acetoacetate; Formaldehyde; Fumarate; indol; Isovaleric acid; NO.
Boundary reactions, boundary, closed by default: Nitrite; O2; Amylotriose; BIOT; Cytidine; Cytosine; D-Alanine; Deoxyguanosine; Deoxyinosine; Deoxyuridine; D-Serine; Glycerol; GSH; Guanine; Homocysteine; L-Inositol; Ornithine; PPi; XAN; 5'-Deoxyadenosine; BET; Citrate; Cys-Gly; Dulcose; Glycolaldehyde; Maltohexaose; Methanol; N-Acetyl-D-glucosamine; PM; Putrescine; Salicin; Spermidine; Thiamin; TRHL; Ursin; Oxidized glutathione; Adenine; Nicotinamide; 4-Hydroxybenzoate; D-Glutamate; N-Acetyl-D-mannosamine; Siroheme; Menaquinone 7; 2-Demethylmenaquinone 8; Menaquinone 8; Ubiquinone-8; ABEE; Neu5Ac; Nicotinamide ribonucleotide; 1,2-Diacyl-sn-glycerol dioctadecanoyl; L-Fucose; Amylose; Melitose; H2O2; Sulfite.